Organism: Mus musculus
Category: Metabolite Pathway / Metabolic
Propagated by homology from PW016417

Description
Phosphatidylethanolamines (PE) are a class of phospholipids that incorporate a phosphoric acid headgroup into a diacylglycerol backbone. They are the second most abundant phospholipid in eukaryotic cell membranes, and contrary to phosphatidylcholine, it is concentrated with phosphatidylserine in the cell membrane's inner leaflet. In the visualization, all enzymes that are dark green in colour are membrane-localized. The first pathway synthesizes phosphatidylethanolamine from ethanolamine via the Kennedy pathway. First, the cytosol-localized enzyme choline/ethanolamine kinase catalyzes the conversion of choline into phosphocholine. Second, choline-phosphate cytidylyltransferase, localized to the endoplasmic reticulum membrane, catalyzes the conversion of phosphocholine to CDP-choline. Last, choline/ethanolaminephosphotransferase catalyzes phosphatidylcholine biosynthesis from CDP-choline. It requires either magnesium or manganese ions as cofactors. Phosphatidylethanolamine is also synthesized from phosphatidylserine at the mitochondrial inner membrane by phosphatidylserine decarboxylase. Phosphatidylserine, itself, is synthesized using a base-exchange reaction with phosphatidylcholine. This reaction is catalyzed by phosphatidylserine synthase which is located in the endoplasmic reticulum membrane.

Reactions
1. Ethanolamine + Adenosine triphosphate => Adenosine diphosphate + Hydrogen Ion + O-Phosphoethanolamine; enzyme: Choline kinase alpha (Chka); EC 2.7.1.82
2. Cytidine triphosphate + O-Phosphoethanolamine => CDP-Ethanolamine + Pyrophosphate; enzyme: Ethanolamine-phosphate cytidylyltransferase (Pcyt2); EC 2.7.7.14
3. CDP-Ethanolamine + DG(20:3(8Z,11Z,14Z)/22:6(4Z,7Z,10Z,13Z,16Z,19Z)/0:0) => Cytidine monophosphate + PE(20:3(8Z,11Z,14Z)/22:6(4Z,7Z,10Z,13Z,16Z,19Z)); enzyme: Choline/ethanolaminephosphotransferase 1 (Cept1)
4. Transport: PE(20:3(8Z,11Z,14Z)/22:6(4Z,7Z,10Z,13Z,16Z,19Z)) [Endoplasmic Reticulum Membrane] => PE(20:3(8Z,11Z,14Z)/22:6(4Z,7Z,10Z,13Z,16Z,19Z)) [Mitochondrial Inner Membrane]
5. PC(20:3(8Z,11Z,14Z)/22:6(4Z,7Z,10Z,13Z,16Z,19Z)) + L-Serine => PS(20:3(8Z,11Z,14Z)/22:6(4Z,7Z,10Z,13Z,16Z,19Z)) + Choline; enzyme: Phosphatidylserine synthase 1 (Ptdss1); EC 2.7.8.-
6. Transport: PS(20:3(8Z,11Z,14Z)/22:6(4Z,7Z,10Z,13Z,16Z,19Z)) [Endoplasmic Reticulum Membrane] => PS(20:3(8Z,11Z,14Z)/22:6(4Z,7Z,10Z,13Z,16Z,19Z)) [Mitochondrial Inner Membrane]
7. PS(20:3(8Z,11Z,14Z)/22:6(4Z,7Z,10Z,13Z,16Z,19Z)) => PE(20:3(8Z,11Z,14Z)/22:6(4Z,7Z,10Z,13Z,16Z,19Z)) + Carbon dioxide; enzyme: Phosphatidylserine decarboxylase proenzyme, mitochondrial (Pisd)

Linked pathways
Phosphatidylcholine Biosynthesis via PC(20:3(8Z,11Z,14Z)/22:6(4Z,7Z,10Z,13Z,16Z,19Z))

Proteins
Phosphatidylserine synthase 1 (Ptdss1, Q99LH2); Ethanolamine-phosphate cytidylyltransferase (Pcyt2, Q922E4); Choline kinase alpha (Chka, O54804); Choline/ethanolaminephosphotransferase 1 (Cept1, Q8BGS7); Phosphatidylserine decarboxylase proenzyme, mitochondrial (Pisd, Q8BSF4)

Metabolites
Adenosine diphosphate; Adenosine triphosphate; CDP-Ethanolamine; Carbon dioxide; Choline; Cytidine monophosphate; Cytidine triphosphate; DG(20:3(8Z,11Z,14Z)/22:6(4Z,7Z,10Z,13Z,16Z,19Z)/0:0); Ethanolamine; Hydrogen Ion; L-Serine; O-Phosphoethanolamine; PC(20:3(8Z,11Z,14Z)/22:6(4Z,7Z,10Z,13Z,16Z,19Z)); PE(20:3(8Z,11Z,14Z)/22:6(4Z,7Z,10Z,13Z,16Z,19Z)); PS(20:3(8Z,11Z,14Z)/22:6(4Z,7Z,10Z,13Z,16Z,19Z)); Pyrophosphate

References
PMID 19468303, PMID 15489334, PMID 15161093, PMID 21183079, PMID 10432300, PMID 16141072, PMID 6862014

Pathway: Phosphatidylethanolamine Biosynthesis PE(20:3(8Z,11Z,14Z)/22:6(4Z,7Z,10Z,13Z,16Z,19Z)) (SMP0071639, PW072655)